One subsystem of Integrated_model_2008_MOPS_acetate_lb1000_GPR_C0605_bio080 (medeirosfilho1/Integration-paeruginosa), a genome-scale metabolic model of Pseudomonas aeruginosa PAO1: 4 reactions.
The model file names no subsystems; reactions are grouped by the subsystem or pathway that their identifiers have in BiGG, VMH, KEGG or MetaCyc, so a group may be only a fragment of its pathway.

1. PDX5PO_f
   O2 + Pyridoxine 5'-phosphate -> H+ + Hydrogen peroxide + Pyridoxal 5'-phosphate  (cytosol)

2. PDX5PO_b
   H+ + Hydrogen peroxide + Pyridoxal 5'-phosphate -> O2 + Pyridoxine 5'-phosphate  (cytosol)

3. Pyridoxine oxidase, EC 1.1.3.12, 1.4.3.5
   O2 + Pyridoxine -> Hydrogen peroxide + Pyridoxal  (cytosol)

4. Pyridoxine oxidase, EC 1.1.3.12, 1.4.3.5
   Hydrogen peroxide + Pyridoxal -> O2 + Pyridoxine  (cytosol)

Subsystem: Vitamin B6 metabolism